Biosynthesis of cofactors - Roseinatronobacter sp. S2 (part 1 of 2)
KEGG pathway pbae01240
Organism: Roseinatronobacter sp. S2 (Prokaryotes > Bacteria > Alphaproteobacteria > Roseinatronobacter)
Derived from the reference map by orthology, which does not show that the pathway is active here.
Class: Pathway map

Cobalamin biosynthesis, aerobic, uroporphyrinogen III => precorrin 2 => cobyrinate a,c-diamide (module M00925, complete in this genome)
1. Uroporphyrinogen III => Precorrin 2. 2 S-Adenosyl-L-methionine + Uroporphyrinogen III <=> 2 S-Adenosyl-L-homocysteine + Precorrin 2 (R03194, EC 2.1.1.107). Catalysed by uroporphyrin-III C-methyltransferase / precorrin-2 dehydrogenase / sirohydrochlorin ferrochelatase: cysG (P8S53_05635), cysG (P8S53_10335); uroporphyrin-III C-methyltransferase: cobA (P8S53_11770).
2. Precorrin 2 => Precorrin 3A. S-Adenosyl-L-methionine + Precorrin 2 <=> S-Adenosyl-L-homocysteine + Precorrin 3A + H+ (R03948, EC 2.1.1.130). Catalysed by precorrin-2/cobalt-factor-2 C20-methyltransferase: cobI (P8S53_11805).
3. Precorrin 3A => Precorrin 3B. Precorrin 3A + Oxygen + NADH + H+ <=> Precorrin 3B + NAD+ + H2O (R05217, EC 1.14.13.83). Catalysed by precorrin-3B synthase: P8S53_11815.
4. Precorrin 3B => Precorrin 4. S-Adenosyl-L-methionine + Precorrin 3B <=> S-Adenosyl-L-homocysteine + Precorrin 4 (R05180, EC 2.1.1.131). Catalysed by precorrin-3B C17-methyltransferase / cobalt-factor III methyltransferase: cobJ (P8S53_11800).
5. Precorrin 4 => Precorrin 5. S-Adenosyl-L-methionine + Precorrin 4 <=> S-Adenosyl-L-homocysteine + Precorrin 5 (R05181, EC 2.1.1.133). Catalysed by precorrin-4/cobalt-precorrin-4 C11-methyltransferase: cobM (P8S53_11780).
6. Precorrin 5 => Precorrin 6X. Precorrin 6X + Acetate + S-Adenosyl-L-homocysteine <=> Precorrin 5 + S-Adenosyl-L-methionine + H2O (R05219, EC 2.1.1.152). Catalysed by precorrin-6A synthase: cobF (P8S53_11765).
7. Precorrin 6X => Precorrin 6Y. Precorrin 6Y + NADP+ <=> Precorrin 6X + NADPH + H+ (R05150, EC 1.3.1.54). Catalysed by precorrin-6A/cobalt-precorrin-6A reductase: P8S53_11795.
8. Precorrin 6Y => Precorrin 8X. 2 S-Adenosyl-L-methionine + Precorrin 6Y <=> 2 S-Adenosyl-L-homocysteine + Precorrin 8X + CO2 (R05149, EC 2.1.1.132). Catalysed by precorrin-6B C5,15-methyltransferase / cobalt-precorrin-6B C5,C15-methyltransferase: cbiE (P8S53_11790).
9. Precorrin 8X <=> Hydrogenobyrinate (R05177, EC 5.4.99.61). Catalysed by precorrin-8X/cobalt-precorrin-8 methylmutase: P8S53_11810.
10. Hydrogenobyrinate => Hydrogenobyrinate a,c diamide. Hydrogenobyrinate + 2 L-Glutamine + 2 ATP + 2 H2O <=> Hydrogenobyrinate a,c diamide + 2 Orthophosphate + 2 L-Glutamate + 2 ADP (R05224, EC 6.3.5.9). Catalysed by cobyrinic acid a,c-diamide synthase: P8S53_11775.
11. Hydrogenobyrinate a,c diamide => Cob(II)yrinate a,c diamide. Hydrogenobyrinate a,c diamide + Cobalt ion + ATP + H2O <=> Cob(II)yrinate a,c diamide + Orthophosphate + ADP + H+ (R05227, EC 6.6.1.2). Catalysed by cobaltochelatase CobN: cobN (P8S53_11820); cobaltochelatase CobS: cobS (P8S53_15360); cobaltochelatase CobT: cobT (P8S53_15380).

Cobalamin biosynthesis, cobyrinate a,c-diamide => cobalamin (module M00122, complete in this genome)
1. Cob(II)yrinate a,c diamide => Adenosyl cobyrinate a,c diamide. 2 ATP + 2 Cob(II)yrinate a,c diamide + [Reduced NADPH---hemoprotein reductase] <=> 2 Triphosphate + 2 Adenosyl cobyrinate a,c diamide + [Oxidized NADPH---hemoprotein reductase] (R12184, EC 2.5.1.17). Catalysed by cob(I)alamin adenosyltransferase: P8S53_07320; cob(I)alamin adenosyltransferase: cobO (P8S53_11840).
2. Adenosyl cobyrinate a,c diamide => Adenosyl cobyrinate hexaamide. Adenosyl cobyrinate a,c diamide + 4 L-Glutamine + 4 ATP + 4 H2O <=> Adenosyl cobyrinate hexaamide + 4 L-Glutamate + 4 Orthophosphate + 4 ADP (R05225, EC 6.3.5.10). Catalysed by adenosylcobyric acid synthase: P8S53_10700.
3. Adenosyl cobyrinate hexaamide => Adenosyl cobinamide. ATP + Adenosyl cobyrinate hexaamide + (R)-1-Aminopropan-2-ol <=> ADP + Orthophosphate + Adenosyl cobinamide (R07302, EC 6.3.1.10). Catalysed by cobalamin biosynthesis protein CobC: cobD (P8S53_11860); adenosylcobinamide-phosphate synthase: cbiB (P8S53_11850).
4. Adenosyl cobinamide => Adenosyl cobinamide phosphate. Adenosyl cobinamide + ATP <=> Adenosyl cobinamide phosphate + ADP (R05221, EC 2.7.1.156). Catalysed by adenosylcobinamide kinase / adenosylcobinamide-phosphate guanylyltransferase: cobU (P8S53_01300). Alternatively: Adenosyl cobinamide + GTP <=> Adenosyl cobinamide phosphate + GDP (R06558, EC 2.7.1.156). Catalysed by adenosylcobinamide kinase / adenosylcobinamide-phosphate guanylyltransferase: cobU.
* Alternative to steps 3-4: Adenosyl cobyrinate hexaamide => Adenosyl cobinamide phosphate. Adenosyl cobyrinate hexaamide + D-1-Aminopropan-2-ol O-phosphate + ATP <=> Adenosyl cobinamide phosphate + ADP + Orthophosphate (R06529, EC 6.3.1.10). Catalysed by cobalamin biosynthesis protein CobC: cobD; adenosylcobinamide-phosphate synthase: cbiB.
5. Adenosyl cobinamide phosphate => Adenosine-GDP-cobinamide. Adenosyl cobinamide phosphate + GTP <=> Adenosine-GDP-cobinamide + Diphosphate (R05222, EC 2.7.7.62). Catalysed by adenosylcobinamide kinase / adenosylcobinamide-phosphate guanylyltransferase: cobU.
6. New starting compound: Dimethylbenzimidazole => N1-(5-Phospho-alpha-D-ribosyl)-5,6-dimethylbenzimidazole. Nicotinate D-ribonucleotide + Dimethylbenzimidazole <=> Nicotinate + N1-(5-Phospho-alpha-D-ribosyl)-5,6-dimethylbenzimidazole + H+ (R04148, EC 2.4.2.21). Catalysed by nicotinate-nucleotide--dimethylbenzimidazole phosphoribosyltransferase: cobT (P8S53_01285).
7. N1-(5-Phospho-alpha-D-ribosyl)-5,6-dimethylbenzimidazole => alpha-Ribazole. N1-(5-Phospho-alpha-D-ribosyl)-5,6-dimethylbenzimidazole + H2O <=> alpha-Ribazole + Orthophosphate (R04594, EC 3.1.3.73). Catalysed by alpha-ribazole phosphatase: cobC (P8S53_01295).
8. Adenosine-GDP-cobinamide + alpha-Ribazole => Cobamide coenzyme. Cobamide coenzyme + GMP <=> Adenosine-GDP-cobinamide + alpha-Ribazole (R05223, EC 2.7.8.26). Catalysed by adenosylcobinamide-GDP ribazoletransferase: P8S53_01290.

Pyrimidine ribonucleotide biosynthesis, UMP => UDP/UTP,CDP/CTP (module M00052, complete in this genome)
1. UMP <=> UDP. ATP + UMP <=> ADP + UDP (R00158, EC 2.7.4.22). Catalysed by uridylate kinase: pyrH (P8S53_14835).
2. UDP <=> UTP. ATP + UDP <=> ADP + UTP (R00156, EC 2.7.4.6). Catalysed by nucleoside-diphosphate kinase: ndk (P8S53_10190).
3. UTP => CTP. ATP + UTP + Ammonia <=> ADP + Orthophosphate + CTP (R00571, EC 6.3.4.2). Catalysed by CTP synthase: P8S53_03280. Alternatively: ATP + UTP + L-Glutamine + H2O <=> ADP + Orthophosphate + CTP + L-Glutamate (R00573, EC 6.3.4.2). Catalysed by CTP synthase: P8S53_03280.
4. CTP <=> CDP. ATP + CDP <=> ADP + CTP (R00570, EC 2.7.4.6). Catalysed by nucleoside-diphosphate kinase: ndk.

NAD biosynthesis, aspartate => quinolinate => NAD (module M00115, complete in this genome)
1. L-Aspartate => Iminoaspartate. L-Aspartate + Oxygen <=> Iminoaspartate + Hydrogen peroxide (R00481, EC 1.4.3.16). Catalysed by L-aspartate oxidase: P8S53_09275.
2. Iminoaspartate => Quinolinate. Quinolinate + 2 H2O + Orthophosphate <=> Iminoaspartate + Glycerone phosphate (R04292, EC 2.5.1.72). Catalysed by quinolinate synthase: nadA (P8S53_09270).
3. Quinolinate => Nicotinate D-ribonucleotide. Nicotinate D-ribonucleotide + Diphosphate + CO2 <=> Quinolinate + 5-Phospho-alpha-D-ribose 1-diphosphate (R03348, EC 2.4.2.19). Catalysed by nicotinate-nucleotide pyrophosphorylase (carboxylating): nadC (P8S53_09280).
4. Nicotinate D-ribonucleotide => Deamino-NAD+. ATP + Nicotinate D-ribonucleotide <=> Diphosphate + Deamino-NAD+ (R03005, EC 2.7.7.18). Catalysed by nicotinate-nucleotide adenylyltransferase: P8S53_14905.
5. Deamino-NAD+ => NAD+. ATP + Deamino-NAD+ + Ammonia <=> AMP + Diphosphate + NAD+ (R00189, EC 6.3.1.5). Catalysed by NAD+ synthase: P8S53_13635.

Coenzyme A biosynthesis, pantothenate => CoA (module M00120, complete in this genome)
1. Pantothenate => D-4'-Phosphopantothenate. ATP + Pantothenate <=> ADP + D-4'-Phosphopantothenate (R03018, EC 2.7.1.33). Catalysed by type III pantothenate kinase: P8S53_14590.
2. D-4'-Phosphopantothenate => (R)-4'-Phosphopantothenoyl-L-cysteine. CTP + D-4'-Phosphopantothenate + L-Cysteine <=> CMP + Diphosphate + (R)-4'-Phosphopantothenoyl-L-cysteine (R04231, EC 6.3.2.5). Catalysed by phosphopantothenoylcysteine decarboxylase / phosphopantothenate---cysteine ligase: P8S53_02160, coaBC (P8S53_10490).
3. (R)-4'-Phosphopantothenoyl-L-cysteine => Pantetheine 4'-phosphate. (R)-4'-Phosphopantothenoyl-L-cysteine <=> Pantetheine 4'-phosphate + CO2 (R03269, EC 4.1.1.36). Catalysed by phosphopantothenoylcysteine decarboxylase / phosphopantothenate---cysteine ligase: P8S53_02160, coaBC.
4. Pantetheine 4'-phosphate => Dephospho-CoA. ATP + Pantetheine 4'-phosphate <=> Diphosphate + Dephospho-CoA (R03035, EC 2.7.7.3). Catalysed by pantetheine-phosphate adenylyltransferase: coaD (P8S53_14425).
5. Dephospho-CoA => CoA. ATP + Dephospho-CoA <=> ADP + CoA (R00130, EC 2.7.1.24). Catalysed by dephospho-CoA kinase: coaE (P8S53_01690).

Molybdenum cofactor biosynthesis, GTP => molybdenum cofactor (module M00880, complete in this genome)
1. GTP => (8S)-3',8-Cyclo-7,8-dihydroguanosine 5'-triphosphate. GTP + S-Adenosyl-L-methionine + Reduced acceptor <=> (8S)-3',8-Cyclo-7,8-dihydroguanosine 5'-triphosphate + 5'-Deoxyadenosine + L-Methionine + Acceptor (R09394, EC 4.1.99.22). Catalysed by GTP 3',8-cyclase: moaA (P8S53_06420).
2. (8S)-3',8-Cyclo-7,8-dihydroguanosine 5'-triphosphate => Precursor Z. (8S)-3',8-Cyclo-7,8-dihydroguanosine 5'-triphosphate + H2O <=> Precursor Z + Diphosphate (R11372, EC 4.6.1.17). Catalysed by cyclic pyranopterin monophosphate synthase: moaC (P8S53_13365).
3. Precursor Z => Molybdopterin. Precursor Z + 2 Thiocarboxy-[sulfur-carrier protein] <=> Molybdopterin + 2 Sulfur-carrier protein (R09395, EC 2.8.1.12). Catalysed by molybdopterin synthase catalytic subunit: P8S53_10525.
4. Molybdopterin => Adenylated molybdopterin. ATP + Molybdopterin <=> Diphosphate + Adenylated molybdopterin (R09726, EC 2.7.7.75). Catalysed by molybdopterin adenylyltransferase: moaB (P8S53_00835); molybdopterin adenylyltransferase: mog (P8S53_20675).
5. Adenylated molybdopterin => Molybdoenzyme molybdenum cofactor. Adenylated molybdopterin + Molybdate <=> Molybdoenzyme molybdenum cofactor + AMP + H2O (R09735, EC 2.10.1.1). Catalysed by molybdopterin molybdotransferase: P8S53_13370, P8S53_20715.

Adenine ribonucleotide biosynthesis, IMP => ADP,ATP (module M00049, complete in this genome)
1. IMP => N6-(1,2-Dicarboxyethyl)-AMP. GTP + IMP + L-Aspartate <=> GDP + Orthophosphate + N6-(1,2-Dicarboxyethyl)-AMP (R01135, EC 6.3.4.4). Catalysed by adenylosuccinate synthase: P8S53_03270.
2. N6-(1,2-Dicarboxyethyl)-AMP => AMP. N6-(1,2-Dicarboxyethyl)-AMP <=> Fumarate + AMP (R01083, EC 4.3.2.2). Catalysed by adenylosuccinate lyase: purB (P8S53_10075).
3. AMP => ADP. ATP + AMP <=> 2 ADP (R00127, EC 2.7.4.3). Catalysed by adenylate kinase: P8S53_05970, P8S53_07275.
4. ADP => ATP. ATP + NDP <=> ADP + Nucleoside triphosphate (R00331, EC 2.7.4.6). Catalysed by nucleoside-diphosphate kinase: ndk.

C1-unit interconversion, prokaryotes (module M00140, complete in this genome)
1. Tetrahydrofolate => 5,10-Methylenetetrahydrofolate. 5,10-Methylenetetrahydrofolate + Glycine + H2O <=> Tetrahydrofolate + L-Serine (R00945, EC 2.1.2.1). Catalysed by glycine hydroxymethyltransferase: glyA (P8S53_07820).
2. 5,10-Methylenetetrahydrofolate <=> 5,10-Methenyltetrahydrofolate. 5,10-Methylenetetrahydrofolate + NADP+ <=> 5,10-Methenyltetrahydrofolate + NADPH (R01220, EC 1.5.1.5). Catalysed by methylenetetrahydrofolate dehydrogenase (NADP+) / methenyltetrahydrofolate cyclohydrolase: folD (P8S53_13015).
3. 5,10-Methenyltetrahydrofolate <=> 10-Formyltetrahydrofolate. 5,10-Methenyltetrahydrofolate + H2O <=> 10-Formyltetrahydrofolate + H+ (R01655, EC 3.5.4.9). Catalysed by methylenetetrahydrofolate dehydrogenase (NADP+) / methenyltetrahydrofolate cyclohydrolase: folD.
4. 10-Formyltetrahydrofolate => Tetrahydrofolate. Tetrahydrofolate + Formate + ATP <=> ADP + Orthophosphate + 10-Formyltetrahydrofolate (R00943, EC 6.3.4.3). Catalysed by formate--tetrahydrofolate ligase: P8S53_13025.

Lipoic acid biosynthesis, plants and bacteria, octanoyl-ACP => dihydrolipoyl-E2/H (module M00881, complete in this genome)
1. Octanoyl-[acp] => [Lipoyl-carrier protein E2]-N6-octanoyl-L-lysine. Octanoyl-[acp] + Lipoyl-carrier protein E2 <=> [Lipoyl-carrier protein E2]-N6-octanoyl-L-lysine + Acyl-carrier protein (R12427, EC 2.3.1.181). Catalysed by lipoyl(octanoyl) transferase: lipB (P8S53_11510).
2. [Lipoyl-carrier protein E2]-N6-octanoyl-L-lysine => Enzyme N6-(dihydrolipoyl)lysine. [Lipoyl-carrier protein E2]-N6-octanoyl-L-lysine + [Fe-S] cluster scaffold protein carrying a [4Fe-4S]2+ cluster + 2 S-Adenosyl-L-methionine + 2 Reduced [2Fe-2S] ferredoxin + 8 H+ <=> Enzyme N6-(dihydrolipoyl)lysine + [Fe-S] cluster scaffold protein + 2 Hydrogen sulfide + 4 Fe2+ + 2 L-Methionine + 2 5'-Deoxyadenosine + 2 Oxidized [2Fe-2S] ferredoxin (R12423, EC 2.8.1.8). Catalysed by lipoyl synthase: lipA (P8S53_14385).
3. From the substrate of step 1: Octanoyl-[acp] => [Glycine cleavage system H]-N6-octanoyl-L-lysine. Octanoyl-[acp] + Glycine cleavage system H <=> [Glycine cleavage system H]-N6-octanoyl-L-lysine + Acyl-carrier protein (R12428, EC 2.3.1.181). Catalysed by lipoyl(octanoyl) transferase: lipB.
4. [Glycine cleavage system H]-N6-octanoyl-L-lysine => Dihydrolipoylprotein. [Glycine cleavage system H]-N6-octanoyl-L-lysine + [Fe-S] cluster scaffold protein carrying a [4Fe-4S]2+ cluster + 2 S-Adenosyl-L-methionine + 2 Reduced [2Fe-2S] ferredoxin + 8 H+ <=> Dihydrolipoylprotein + [Fe-S] cluster scaffold protein + 2 Hydrogen sulfide + 4 Fe2+ + 2 L-Methionine + 2 5'-Deoxyadenosine + 2 Oxidized [2Fe-2S] ferredoxin (R12424, EC 2.8.1.8). Catalysed by lipoyl synthase: lipA.

Glutathione biosynthesis, glutamate => glutathione (module M00118, complete in this genome)
1. L-Glutamate => gamma-L-Glutamyl-L-cysteine. ATP + L-Glutamate + L-Cysteine <=> ADP + Orthophosphate + gamma-L-Glutamyl-L-cysteine (R00894, EC 6.3.2.2). Catalysed by glutamate---cysteine ligase: P8S53_03535.
2. gamma-L-Glutamyl-L-cysteine => Glutathione. ATP + gamma-L-Glutamyl-L-cysteine + Glycine <=> ADP + Orthophosphate + Glutathione (R00497, EC 6.3.2.3). Catalysed by glutathione synthase: gshB (P8S53_10465).

Cobalamin biosynthesis, anaerobic, uroporphyrinogen III => sirohydrochlorin => cobyrinate a,c-diamide (module M00924, partly present)
1. Uroporphyrinogen III => Precorrin 2. Reaction R03194 (cysG, cobA), as in step 1 of module M00925.
2. Precorrin 2 => Sirohydrochlorin. Precorrin 2 + NAD+ <=> Sirohydrochlorin + NADH + H+ (R03947, EC 1.3.1.76). Catalysed by uroporphyrin-III C-methyltransferase / precorrin-2 dehydrogenase / sirohydrochlorin ferrochelatase: cysG.
3. Sirohydrochlorin => Cobalt-sirohydrochlorin. Reaction R05807. No gene is listed for this step.
4. Cobalt-sirohydrochlorin => Cobalt-factor III. Cobalt-sirohydrochlorin + S-Adenosyl-L-methionine <=> Cobalt-factor III + S-Adenosyl-L-homocysteine (R05808, EC 2.1.1.151). Catalysed by precorrin-2/cobalt-factor-2 C20-methyltransferase: cobI.
5. Cobalt-factor III => Cobalt-precorrin 4. S-Adenosyl-L-methionine + Cobalt-factor III + Reduced acceptor <=> S-Adenosyl-L-homocysteine + Cobalt-precorrin 4 + Acceptor (R11580, EC 2.1.1.272). Catalysed by precorrin-3B C17-methyltransferase / cobalt-factor III methyltransferase: cobJ.
6. Cobalt-precorrin 4 => Cobalt-precorrin 5A. Cobalt-precorrin 4 + S-Adenosyl-L-methionine <=> Cobalt-precorrin 5A + S-Adenosyl-L-homocysteine (R05810, EC 2.1.1.271). Catalysed by precorrin-4/cobalt-precorrin-4 C11-methyltransferase: cobM.
7. Cobalt-precorrin 5A => Cobalt-precorrin 5B. Cobalt-precorrin 5A + H2O <=> Cobalt-precorrin 5B + Acetaldehyde (R07772, EC 3.7.1.12). Catalysed by cobalt-precorrin 5A hydrolase: P8S53_11785.
8. Cobalt-precorrin 5B => Cobalt-precorrin 6. Reaction R07773. No gene is listed for this step.
9. Cobalt-precorrin 6 => Cobalt-dihydro-precorrin 6. Cobalt-precorrin 6 + NADH + H+ <=> Cobalt-dihydro-precorrin 6 + NAD+ (R05812, EC 1.3.1.106). Catalysed by precorrin-6A/cobalt-precorrin-6A reductase: P8S53_11795.
10. Cobalt-dihydro-precorrin 6 => Cobalt-precorrin 7. Cobalt-dihydro-precorrin 6 + S-Adenosyl-L-methionine <=> Cobalt-precorrin 7 + S-Adenosyl-L-homocysteine + CO2 (R07774, EC 2.1.1.196). Catalysed by precorrin-6B C5,15-methyltransferase / cobalt-precorrin-6B C5,C15-methyltransferase: cbiE.
11. Cobalt-precorrin 7 => Cobalt-precorrin 8. Cobalt-precorrin 7 + S-Adenosyl-L-methionine <=> Cobalt-precorrin 8 + S-Adenosyl-L-homocysteine (R07775, EC 2.1.1.289). Catalysed by precorrin-6B C5,15-methyltransferase / cobalt-precorrin-6B C5,C15-methyltransferase: cbiE.
12. Cobalt-precorrin 8 <=> Cobyrinate (R05814, EC 5.4.99.60). Catalysed by precorrin-8X/cobalt-precorrin-8 methylmutase: P8S53_11810.
13. Cobyrinate => Cob(II)yrinate a,c diamide. Cobyrinate + 2 L-Glutamine + 2 ATP + 2 H2O <=> Cob(II)yrinate a,c diamide + 2 L-Glutamate + 2 ADP + 2 Orthophosphate (R05815, EC 6.3.5.11). Catalysed by cobyrinic acid a,c-diamide synthase: P8S53_11775.

Heme biosynthesis, plants and bacteria, glutamate => heme (module M00121, partly present)
1. L-Glutamate => L-Glutamyl-tRNA(Glu). tRNA(Glu) + L-Glutamate + ATP <=> L-Glutamyl-tRNA(Glu) + Diphosphate + AMP (R05578, EC 6.1.1.17). Catalysed by glutamyl-tRNA synthetase: gltX (P8S53_06810), gltX (P8S53_14740).
2. L-Glutamyl-tRNA(Glu) => (S)-4-Amino-5-oxopentanoate. Reaction R04109. No gene is listed for this step.
3. (S)-4-Amino-5-oxopentanoate => 5-Aminolevulinate. Reaction R02272. No gene is listed for this step.
4. 5-Aminolevulinate => Porphobilinogen. 2 5-Aminolevulinate <=> Porphobilinogen + 2 H2O (R00036, EC 4.2.1.24). Catalysed by porphobilinogen synthase: hemB (P8S53_12585).
5. Porphobilinogen => Hydroxymethylbilane. 4 Porphobilinogen + H2O <=> Hydroxymethylbilane + 4 Ammonia (R00084, EC 2.5.1.61). Catalysed by hydroxymethylbilane synthase: hemC (P8S53_02535).
6. Hydroxymethylbilane => Uroporphyrinogen III. Hydroxymethylbilane <=> Uroporphyrinogen III + H2O (R03165, EC 4.2.1.75). Catalysed by uroporphyrinogen-III synthase: P8S53_13880.
7. Uroporphyrinogen III => Coproporphyrinogen III. Uroporphyrinogen III <=> Coproporphyrinogen III + 4 CO2 (R03197, EC 4.1.1.37). Catalysed by uroporphyrinogen decarboxylase: hemE (P8S53_02540).
8. Coproporphyrinogen III => Protoporphyrinogen IX. Coproporphyrinogen III + Oxygen <=> Protoporphyrinogen IX + 2 CO2 + 2 H2O (R03220, EC 1.3.3.3). Catalysed by coproporphyrinogen III oxidase: hemF (P8S53_01680). Alternatively: Coproporphyrinogen III + 2 S-Adenosyl-L-methionine <=> Protoporphyrinogen IX + 2 CO2 + 2 L-Methionine + 2 5'-Deoxyadenosine (R06895, EC 1.3.98.3). Catalysed by oxygen-independent coproporphyrinogen III oxidase: hemN (P8S53_03470), hemN (P8S53_20660).
9. Protoporphyrinogen IX => Protoporphyrin. Protoporphyrinogen IX + 3 Acceptor <=> Protoporphyrin + 3 Reduced acceptor (R12605, EC 1.3.99.-). Catalysed by protoporphyrinogen IX oxidase: P8S53_01705, P8S53_14180, P8S53_18855.
10. Protoporphyrin => Heme. Protoporphyrin + Fe2+ <=> Heme + 2 H+ (R00310, EC 4.98.1.1). Catalysed by protoporphyrin/coproporphyrin ferrochelatase: hemH (P8S53_13580).

Riboflavin biosynthesis, plants and bacteria, GTP => riboflavin/FMN/FAD (module M00125, partly present)
1. GTP => 2,5-Diamino-6-(5-phospho-D-ribosylamino)pyrimidin-4(3H)-one. GTP + 4 H2O <=> Formate + 2,5-Diamino-6-(5-phospho-D-ribosylamino)pyrimidin-4(3H)-one + 2 Orthophosphate (R00425, EC 3.5.4.25). Catalysed by GTP cyclohydrolase II: ribA (P8S53_03775), ribA (P8S53_04665); 3,4-dihydroxy 2-butanone 4-phosphate synthase / GTP cyclohydrolase II: ribB (P8S53_13940).
2. 2,5-Diamino-6-(5-phospho-D-ribosylamino)pyrimidin-4(3H)-one => 5-Amino-6-(5'-phosphoribosylamino)uracil. 2,5-Diamino-6-(5-phospho-D-ribosylamino)pyrimidin-4(3H)-one + H2O <=> 5-Amino-6-(5'-phosphoribosylamino)uracil + Ammonia (R03459, EC 3.5.4.26). Catalysed by diaminohydroxyphosphoribosylaminopyrimidine deaminase / 5-amino-6-(5-phosphoribosylamino)uracil reductase: ribD (P8S53_14060).
3. 5-Amino-6-(5'-phosphoribosylamino)uracil => 5-Amino-6-(5'-phospho-D-ribitylamino)uracil. 5-Amino-6-(5'-phospho-D-ribitylamino)uracil + NADP+ <=> 5-Amino-6-(5'-phosphoribosylamino)uracil + NADPH + H+ (R03458, EC 1.1.1.193). Catalysed by diaminohydroxyphosphoribosylaminopyrimidine deaminase / 5-amino-6-(5-phosphoribosylamino)uracil reductase: ribD.
4. 5-Amino-6-(5'-phospho-D-ribitylamino)uracil => 5-Amino-6-(1-D-ribitylamino)uracil. Reaction R07280. No gene is listed for this step.
5. New starting compound: D-Ribulose 5-phosphate => L-3,4-Dihydroxybutan-2-one 4-phosphate. D-Ribulose 5-phosphate <=> L-3,4-Dihydroxybutan-2-one 4-phosphate + Formate (R07281, EC 4.1.99.12). Catalysed by 3,4-dihydroxy 2-butanone 4-phosphate synthase / GTP cyclohydrolase II: ribB.
6. 5-Amino-6-(1-D-ribitylamino)uracil + L-3,4-Dihydroxybutan-2-one 4-phosphate => 6,7-Dimethyl-8-(D-ribityl)lumazine. 5-Amino-6-(1-D-ribitylamino)uracil + L-3,4-Dihydroxybutan-2-one 4-phosphate <=> 6,7-Dimethyl-8-(D-ribityl)lumazine + 2 H2O + Orthophosphate (R04457, EC 2.5.1.78). Catalysed by 6,7-dimethyl-8-ribityllumazine synthase: P8S53_13935, P8S53_14090.
7. 6,7-Dimethyl-8-(D-ribityl)lumazine => Riboflavin. 2 6,7-Dimethyl-8-(D-ribityl)lumazine <=> Riboflavin + 5-Amino-6-(1-D-ribitylamino)uracil (R00066, EC 2.5.1.9). Catalysed by riboflavin synthase: P8S53_08625.
8. Riboflavin => FMN. ATP + Riboflavin <=> ADP + FMN (R00549, EC 2.7.1.26). Catalysed by riboflavin kinase / FMN adenylyltransferase: P8S53_10735.
9. FMN => FAD. ATP + FMN <=> Diphosphate + FAD (R00161, EC 2.7.7.2). Catalysed by riboflavin kinase / FMN adenylyltransferase: P8S53_10735.

Pimeloyl-ACP biosynthesis, BioC-BioH pathway, malonyl-ACP => pimeloyl-ACP (module M00572, partly present)
1. Malonyl-[acyl-carrier protein] => Malonyl-[acp] methyl ester. Reaction R09543. No gene is listed for this step.
2. Malonyl-[acp] methyl ester => 3-Ketoglutaryl-[acp] methyl ester. Malonyl-[acp] methyl ester + Malonyl-[acyl-carrier protein] <=> 3-Ketoglutaryl-[acp] methyl ester + CO2 + Acyl-carrier protein (R10115, EC 2.3.1.179, 2.3.1.41). Catalysed by 3-oxoacyl-[acyl-carrier-protein] synthase I: fabB (P8S53_15010); 3-oxoacyl-[acyl-carrier-protein] synthase II: fabF (P8S53_05115), fabF (P8S53_08800).
3. 3-Ketoglutaryl-[acp] methyl ester => 3-Hydroxyglutaryl-[acp] methyl ester. 3-Ketoglutaryl-[acp] methyl ester + NADPH + H+ <=> 3-Hydroxyglutaryl-[acp] methyl ester + NADP+ (R10116, EC 1.1.1.100). Catalysed by 3-oxoacyl-[acyl-carrier protein] reductase: P8S53_02710, fabG (P8S53_08790), P8S53_08850.
